One subsystem of blankName (saracardoso/Metabolic_Models), a genome-scale metabolic model of Homo sapiens: 53 reactions and 68 genes.

1. MAR05407, EC 4.2.1.1
   CO2 + H2O -> carbonate  (extracellular)
   Genes: CA12 or CA2 or CA9 or CA14 or CA6 or CA1 or NAE1 or CA3 or CA4 or CA7 or CA5B or CA5A or CA8 or CA13
   Evidence: PMID 10938543, 11493685, 12713833, 12747791, 14640555, 17259996, 17504134, 17826101, 7011879, 7672338 Closed in the default model.

2. MAR05409
   carbonate -> H+ + HCO3-  (extracellular) Closed in the default model.

3. MAR03955, EC 4.2.1.1
   CO2 + H2O -> H+ + HCO3-  (cytosol)
   Genes: CA12 or CA2 or CA9 or CA14 or CA6 or CA1 or NAE1 or CA3 or CA4 or CA7 or CA5B or CA5A or CA8 or CA13 Closed in the default model.

4. MAR08749
   H+ + HCO3- -> carbonate  (cytosol) Closed in the default model.

5. MAR03984, EC 1.11.1.6
   2 H2O2 -> 2 H2O + O2  (peroxisome)
   Genes: CAT or ABTB2
   Evidence: PMID 12054464, 1657986

6. MAR04201, EC 1.11.1.6, 1.11.1.7
   H2O2 + methanol -> formaldehyde + 2 H2O  (cytosol)
   Genes: PRDX6 or EPX or CAT or PXDN or PXDNL or LPO
   Evidence: PMID 12054464 Closed in the default model.

7. MAR04202, EC 1.1.1.244
   methanol + NAD+ -> formaldehyde + H+ + NADH  (cytosol)
   Genes: ADHFE1 or ADH6 or PTGR3 or ADH1A or ADH7 or ADH1B or ADH5 or ADH4 or ADH1C Closed in the default model.

8. MAR05127
   NH4+ -> H+ + NH3  (cytosol) Closed in the default model.

9. MAR05128
   NH4+ <-> H+ + NH3  (extracellular)

10. MAR05363, EC 3.6.1.25
   H2O + triphosphate -> H+ + Pi + PPi  (cytosol)
   Evidence: PMID 11278456

11. MAR05406, EC 4.2.1.1
   CO2 + H2O -> carbonate  (cytosol)
   Genes: CA12 or CA2 or CA9 or CA14 or CA6 or CA1 or NAE1 or CA3 or CA4 or CA7 or CA5B or CA5A or CA8 or CA13
   Evidence: PMID 10938543, 11493685, 12713833, 12747791, 14640555, 17259996, 17504134, 17826101, 7011879, 7672338 Closed in the default model.

12. MAR07794
   H2O + PPi -> H+ + 2 Pi  (nucleus)
   Genes: LHPP or PPA2 or PRUNE1 or PPA1 Closed in the default model.

13. MAR08617
   H2O + triphosphate -> H+ + Pi + PPi  (mitochondria)

14. MAR08750
   H+ + HCO3- -> carbonate  (mitochondria) Closed in the default model.

15. MAR08751, EC 4.2.1.1
   CO2 + H2O -> carbonate  (mitochondria)
   Genes: CA5B or CA5A Closed in the default model.

16. MAR08752, EC 1.11.1.7, 1.11.1.8, 1.11.2.2
   H2O2 + methanol -> formaldehyde + 2 H2O  (lysosome)
   Genes: MPO or TPO or PRDX6 or EPX or LPO Closed in the default model.

17. Thioredoxin (Ubiquinone 10) Reductase (NADPH), EC 1.8.1.9
   H+ + NADPH + ubiquinone -> NADP+ + ubiquinol  (cytosol)
   Genes: TXNRD1
   Evidence: PMID 12435734, 8577704, 8999974 Closed in the default model.

18. Thioredoxin (Ubiquinone 10) Reductase (NADH), EC 1.8.1.9
   H+ + NADH + ubiquinone -> NAD+ + ubiquinol  (cytosol)
   Genes: TXNRD1
   Evidence: PMID 12435734, 8577704, 8999974 Closed in the default model.

19. Steroyl Coenzyme A, Hydrogen-Donor:Oxygen Oxidoreductase Polyunsaturated Fatty Acid Biosynthesis, EC 1.14.19.1
   2 ferrocytochrome B5 + 2 H+ + O2 + palmitoyl-CoA -> 2 ferricytochrome B5 + 2 H2O + palmitoleoyl-CoA  (cytosol)
   Genes: SCD or SCD5
   Evidence: PMID 15907797, 17530838, 18286258 Closed in the default model.

20. Steroyl Coenzyme A, Hydrogen-Donor:Oxygen Oxidoreductase Polyunsaturated Fatty Acid Biosynthesis, EC 1.14.19.1
   2 ferrocytochrome B5 + 2 H+ + O2 + stearoyl-CoA -> 2 ferricytochrome B5 + 2 H2O + oleoyl-CoA  (cytosol)
   Genes: SCD or SCD5
   Evidence: PMID 15907797, 17530838, 18286258 Closed in the default model.

21. 2-Amino-4-Hydroxy-6- (Erythro-1, 2, 3-Trihydroxypropyl) Dihydropteridine Triphosphate Phosphohydrolase (Alkaline Optimum), EC 3.1.3.1
   3 H2O + 6-[(1S,2R)-1,2-dihydroxy-3-triphosphooxypropyl]-7,8-dihydropterin -> dihydroneopterin + 2 H+ + 3 Pi  (extracellular)
   Genes: ALPL
   Evidence: PMID 1730777 Closed in the default model.

22. 3, 4-Dihydroxymandelaldehyde:NAD+ Oxidoreductase Tyrosine Metabolism, EC 1.2.1.5
   H2O + NAD+ + 3,4-dihydroxymandelaldehyde -> 2 H+ + NADH + 3,4-dihydroxymandelate  (mitochondria)
   Genes: ALDH3B1 or ALDH3A1 or ALDH3B2 or ALDH1A3
   Evidence: PMID 10424772, 11958479, 3466164 Closed in the default model.

23. 3, 4-Dihydroxymandelaldehyde:NADP+ Oxidoreductase Tyrosine Metabolism, EC 1.2.1.5
   H2O + NADP+ + 3,4-dihydroxymandelaldehyde -> 2 H+ + NADPH + 3,4-dihydroxymandelate  (mitochondria)
   Genes: ALDH3B1 or ALDH3A1 or ALDH3B2 or ALDH1A3
   Evidence: PMID 11790142, 12604221 Closed in the default model.

24. 3-Methoxy-4-Hydroxyphenylacetaldehyde:NAD+ Oxidoreductase Tyrosine Metabolism, EC 1.2.1.5
   H2O + NAD+ + 3-methoxy-4-hydroxyphenylacetaldehyde -> 2 H+ + NADH + homovanillate  (mitochondria)
   Genes: ALDH3B1 or ALDH3A1 or ALDH3B2 or ALDH1A3
   Evidence: PMID 17379813, 18621017 Closed in the default model.

25. 3-Methoxy-4-Hydroxyphenylacetaldehyde:NADP+ Oxidoreductase Tyrosine Metabolism, EC 1.2.1.5
   H2O + NADP+ + 3-methoxy-4-hydroxyphenylacetaldehyde -> 2 H+ + NADPH + homovanillate  (mitochondria)
   Genes: ALDH3B1 or ALDH3A1 or ALDH3B2 or ALDH1A3
   Evidence: PMID 1898068 Closed in the default model.

26. 3-Methoxy-4-Hydroxyphenylglycolaldehyde:NAD+ Oxidoreductase Tyrosine Metabolism, EC 1.2.1.5
   H2O + NAD+ + 3-methoxy-4-hydroxyphenylglycolaldehyde -> 2 H+ + NADH + vanillylmandelate  (mitochondria)
   Genes: ALDH3B1 or ALDH3A1 or ALDH3B2 or ALDH1A3
   Evidence: PMID 17379813, 18621017 Closed in the default model.

27. 3-Methoxy-4-Hydroxyphenylglycolaldehyde:NADP+ Oxidoreductase Tyrosine Metabolism, EC 1.2.1.5
   H2O + NADP+ + 3-methoxy-4-hydroxyphenylglycolaldehyde -> 2 H+ + NADPH + vanillylmandelate  (mitochondria)
   Genes: ALDH3B1 or ALDH3A1 or ALDH3B2 or ALDH1A3
   Evidence: PMID 17379813, 18621017 Closed in the default model.

28. Uroporphyrinogen I Carboxy-Lyase, EC 4.1.1.37
   4 H+ + uroporphyrinogen I <-> 4 CO2 + coproporphyrinogen I  (extracellular)
   Genes: UROD
   Evidence: PMID 17360334

29. Sterol O-Acyltransferase, EC 2.3.1.26
   cholesterol + (2E)-hexadecenoyl-CoA -> cholesterol-ester-palmn + CoA  (endoplasmic reticulum)
   Genes: SOAT1 or SOAT2
   Evidence: PMID 2760547, 7822296, 9242919 Closed in the default model.

30. Glycerol-3-Phosphate 1-O-Acyltransferase, EC 2.3.1.15
   sn-glycerol-3-phosphate + (2E)-hexadecenoyl-CoA -> 1-acylglycerol-3P-palmn + CoA  (cytosol)
   Genes: GPAT3 or GPAT4
   Evidence: PMID 12573444, 17170135, 17389595 Closed in the default model.

31. D-Galactosyl-N-Acetyl-D-Galactosaminyl- (N-Acetylneuraminyl)-D- Galactosyl-D-Glucosylceramide Galactohydrolase, EC 3.2.1.23
   H2O + GM1 -> galactose + GM2  (extracellular)
   Genes: GLB1
   Evidence: PMID 12133002, 4475632, 5810070 Closed in the default model.

32. Acyl-CoA Oxidase, EC 1.3.3.6
   butyryl-CoA + ubiquinone -> crotonyl-CoA + ubiquinol  (mitochondria)
   Genes: ACOX3 or ACOX1
   Evidence: PMID 17603022, 1774065, 3597357, 6240978, 7876265 Closed in the default model.

33. Long-Chain-Acyl Coenzyme A Dehydrogenase, EC 2.3.1.86
   gamma-linolenoyl-CoA + 4 H+ + 2 malonyl-CoA + 2 NADPH + 2 O2 -> 4 CO2 + 2 CoA + dihomo-gamma-linolenoyl-CoA + 2 H2O + 2 NADP+  (endoplasmic reticulum) Closed in the default model.

34. Dihydrolipoyl Dehydrogenase, EC 1.8.1.4
   H+ + H2O2 + thiocyanate <-> H2O + hypothiocyanite  (extracellular)
   Genes: LPO
   Evidence: PMID 11013238, 9665099

35. RE0936E
   H2O + beta-casomorphin -> isoleucine + beta-casomorphin (1-6)  (extracellular)
   Genes: ACE2
   Evidence: PMID 10969042, 11815627 Closed in the default model.

36. RE0937E, EC 3.1.6.2
   H2O + neocasomorphin -> isoleucine + neocasomorphin (1-5)  (extracellular)
   Genes: ACE2
   Evidence: PMID 10969042, 11815627 Closed in the default model.

37. RE0938E
   H2O + apelin-13 -> phenylalanine + apelin-(1-12)  (extracellular)
   Genes: ACE2
   Evidence: PMID 10969042, 11384769, 11815627 Closed in the default model.

38. Peroxidase, EC 1.11.1.7
   3 H2O2 + 2 Cyanosulfurous Acid Anion -> 6 H+ + 2 H2O + 2 sulfite + 2 Cyanate  (extracellular)
   Genes: LPO
   Evidence: PMID 11013238

39. 2',3'-Cyclic-Nucleotide 3'-Phosphodiesterase, EC 3.1.4.37
   H2O + 2,3-cyclic-UMP -> H+ + 3-UMP  (extracellular)
   Genes: CNP
   Evidence: PMID 12225906 Closed in the default model.

40. Chymase, EC 3.4.21.39
   2 H2O + kinetensin -> leucine + phenylalanine + kinetensin 1-7  (extracellular)
   Genes: CMA1
   Evidence: PMID 1800960 Closed in the default model.

41. Carboxypeptidase A, EC 3.4.17.1
   H2O + kinetensin -> leucine + kinetensin 1-8  (extracellular)
   Genes: CPA1 or CPA2 or CPA5 or CPA6
   Evidence: PMID 1800960 Closed in the default model.

42. Carboxypeptidase A, EC 3.4.17.1
   H2O + neuromedin N -> leucine + neuromedin N(1-4)  (extracellular)
   Genes: CPA1 or CPA2 or CPA5 or CPA6
   Evidence: PMID 1309362 Closed in the default model.

43. Peptidyl-Dipeptidase A, EC 3.4.15.1
   H2O + N-acetyl-seryl-aspartyl-lysyl-proline -> N-acetyl-seryl-aspartate + lysyl-proline  (extracellular)
   Genes: ACE2 or ACE
   Evidence: PMID 11244003 Closed in the default model.

44. Peroxidase, EC 1.11.1.7
   chloride + H+ + H2O2 <-> H2O + hypochlorite  (extracellular)
   Genes: LPO
   Evidence: PMID 10753880

45. Peroxidase, EC 1.11.1.7
   H+ + nitrite + hypochlorite <-> H2O + nitryl-chloride  (extracellular)
   Genes: LPO
   Evidence: PMID 9450756

46. Beta-Glucuronidase, EC 3.2.1.31
   H2O + gamma-CEHC-glucuronide <-> H+ + glucuronate + gamma-carboxyethyl-hydroxychroman  (extracellular)
   Genes: KL
   Evidence: PMID 10191290

47. Beta-Glucuronidase, EC 3.2.1.31
   H2O + alpha-CEHC-glucuronide -> H+ + glucuronate + 3-carboxy-alpha-chromanol  (extracellular)
   Genes: KL
   Evidence: PMID 10191290, 10690708, 11087858, 11818531 Closed in the default model.

48. P-Cresol Sulfate Formation from P-Cresol
   PAPS + P-Cresol -> PAP + P-Cresol Sulfate  (cytosol)
   Genes: SULT1A1
   Evidence: PMID 19667173, 22306194 Closed in the default model.

49. Oxaloacetate Decarboxylase
   H+ + OAA -> CO2 + pyruvate  (cytosol) Closed in the default model.

50. Transport of De-Fuc Form of Pa6, Lysosomal
   de-Fuc form of PA6 (wo peptide linkage) [cytosol] <-> de-Fuc form of PA6 (wo peptide linkage) [lysosome]

51. 2-Deoxyuridine 5-Diphosphate:Oxidized-Thioredoxin 2-Oxidoreductase, EC 1.17.4.1
   dADP + H2O + oxidized thioredoxin -> ADP + thioredoxin  (mitochondria)
   Genes: (RRM2B and TXN2 and RRM1 and RRM2) or (RRM2B and TXN and RRM1 and RRM2)
   Evidence: PMID 5553404, 5671058 Closed in the default model.

52. NADPH:Oxidized-Thioredoxin Oxidoreductase, EC 1.8.1.9
   NADP+ + thioredoxin -> H+ + NADPH + oxidized thioredoxin  (mitochondria)
   Genes: TXNRD2 or TXNRD1
   Evidence: PMID 5553404, 5671058

53. 2-Deoxyuridine 5-Diphosphate:Oxidized-Thioredoxin 2-Oxidoreductase, EC 1.17.4.1
   dGDP + H2O + oxidized thioredoxin -> GDP + thioredoxin  (mitochondria)
   Genes: (RRM2B and TXN2 and RRM1 and RRM2) or (RRM2B and TXN and RRM1 and RRM2)
   Evidence: PMID 5553404, 5671058

Subsystem: Miscellaneous